L-lysine biosynthesis V in an organism or community that the file does not name
Subsystem of GCA_000020225.1 (dienerlab/2026_strain_course), a genome-scale metabolic model of an organism or community that the file does not name. It holds 4 reactions and 5 genes.

reaction | equation | compartment | EC | gene rule | PMID
rxn00202_c0: acetyl-CoA:2-oxoglutarate C-acetyltransferase (thioester-hydrolysing, carboxymethyl forming) | H+ + CoA + Homocitrate ⇌ H2O + Acetyl-CoA + 2-Oxoglutarate | cytosol | 2.3.3.14 | CP001071_1_68 | -
rxn01423_c0: L-2-Aminoadipate:2-oxoglutarate aminotransferase | 2-Oxoglutarate + L-2-Aminoadipate ⇌ L-Glutamate + 2-Oxoadipate | cytosol | 2.6.1.39 | CP001071_1_1592 or CP001071_1_1781 | -
rxn16620_c0: LysW-gamma-L-lysine:2-oxoglutarate 6-aminotransferase | L-Glutamate + C-terminal-L-glutamyl-gamma-L-alpha-aminoadipate semialdehyde(2-) ⇌ 2-Oxoglutarate + C-terminal-gamma-L-glutamyl-L-lysine group | cytosol | 2.6.1.118 | CP001071_1_875 | -
rxn16619_c0: LysW-gamma-L-alpha-aminoadipate 6-semialdehyde:NADP+ 6-oxidoreductase (phosphorylating) | H+ + NADPH + C-terminal-L-glutamyl-gamma-L-alpha-aminoadipate 6-phosphate(4-) → Phosphate + NADP + C-terminal-L-glutamyl-gamma-L-alpha-aminoadipate semialdehyde(2-) | cytosol | 1.2.1.103 | CP001071_1_1449 | -

Genes: CP001071_1_68, CP001071_1_1592, CP001071_1_1781, CP001071_1_1449, CP001071_1_875